# Arginine biosynthesis - Candidatus Tremblaya princeps PCIT
KEGG pathway tpn00220
Organism: Candidatus Tremblaya princeps PCIT (Prokaryotes > Bacteria > Betaproteobacteria > Tremblayella)
Genes are placed on KEGG's reference pathway by orthology. The organism may not use every step.
Only part of this genome's gene assignments is listed here.
Class: Metabolism > Amino acid metabolism

Reactions
- L-Citrulline + L-Aspartate => N-(L-Arginino)succinate. ATP + L-Citrulline + L-Aspartate <=> AMP + Diphosphate + N-(L-Arginino)succinate (R01954, EC 6.3.4.5). Catalysed by argininosuccinate synthase: argG (TPPCIT_010).
